AGORA2 Escherichia coli P0302293 9: Bile acid metabolism
Organism: Escherichia coli P0302293 9
3 reactions.

1. 7-alpha-hydroxysteroid dehydrogenase
   Cholate + NAD+ ⇌ 3alpha,12alpha-Dihydroxy-7-oxo-5beta-cholanate + H+ + NADH  (cytosol)

2. 7-alpha hydroxysteroid dehydrogenase, NAD+ dependent, cholate specific, periplasmatic
   Cholate [periplasm] + NAD+ [cytosol] ⇌ 3alpha,12alpha-Dihydroxy-7-oxo-5beta-cholanate [periplasm] + H+ [cytosol] + NADH [cytosol]

3. 7-alpha hydroxysteroid dehydrogenase, NAD+ dependent, chenodeoxycholate specific, periplasmatic
   chenodeoxycholate [periplasm] + NAD+ [cytosol] ⇌ 7-Dehydrochenodeoxycholate [periplasm] + H+ [cytosol] + NADH [cytosol]